test_model (AzizBenA/iABA974_SoF1_GEM): Aromatic Compound degradation
Organism: an organism or community that the file does not name
9 reactions and 5 genes.
The model file names no subsystems; reactions are grouped by the subsystem or pathway that their identifiers have in BiGG, VMH, KEGG or MetaCyc, so a group may be only a fragment of its pathway.

1. Benzaldehyde dehydrogenase, EC 1.2.1.28, 1.2.1.29
   Benzaldehyde + H2O + NAD+ <-> Benzoate + 2 H+ + NADH  (cytosol)
   Genes: AAFOLC_10255

2. Succinyl:benzoate CoA transferase
   Benzoate + 4 H+ + Succinyl-CoA <-> Benzoyl-CoA + Succinate  (cytosol)
   Genes: AAFOLC_20945

3. Benzoylsuccinyl-CoA thiolase
   CoA + 4 H+ + O-Succinylbenzoyl-CoA <-> Benzoyl-CoA + Succinyl-CoA  (cytosol)
   Genes: AAFOLC_19135

4. Benzylsuccinate CoA-transferase, EC 2.8.3.15
   Benzylsuccinate + Succinyl-CoA <-> Benzylsuccinyl-CoA + Succinate  (cytosol)

5. Benzylsuccinyl-CoA dehydrogenase
   Benzylsuccinyl-CoA + FAD <-> FADH2 + E-Phenylitaconyl-CoA  (cytosol)

6. Phenylitaconyl-CoA hydratase, EC 4.2.1.-
   H2O + E-Phenylitaconyl-CoA <-> (Hydroxymethylphenyl)succinyl-CoA  (cytosol)
   Genes: AAFOLC_19125

7. 2-[hydroxy(phenyl)methyl]-succinyl-CoA dehydrogenase
   (Hydroxymethylphenyl)succinyl-CoA + NAD+ <-> H+ + NADH + O-Succinylbenzoyl-CoA  (cytosol)
   Genes: AAFOLC_19130

8. Benzylsuccinate synthase, EC 4.1.99.11
   Fumarate + Toluene <-> Benzylsuccinate  (cytosol)

9. 4-hydroxybenzaldehyde dehydrogenase, EC 1.2.1.28, 1.2.1.64
   4-Hydroxybenzaldehyde + H2O + NAD+ <-> 4-Hydroxybenzoate + 2 H+ + NADH  (cytosol)
   Genes: AAFOLC_10255

Genes: AAFOLC_19135, AAFOLC_10255, AAFOLC_19130, AAFOLC_19125, AAFOLC_20945